One subsystem of MYb416 (Mvgnu/glyclact), a genome-scale metabolic model of an organism or community that the file does not name: 369 reactions and 292 genes (part 2 of 3).
The model file names no subsystems; reactions are grouped by the subsystem or pathway that their identifiers have in BiGG, VMH, KEGG or MetaCyc, so a group may be only a fragment of its pathway.

reaction | equation | compartment | EC | gene rule | PMID
D-galactose transport in via proton symport (periplasm) | D-Galactose [periplasm] + H+ [periplasm] → D-Galactose [cytosol] + H+ [cytosol] | several | - | DNICLGPH_01796 | -
D-Glucosamine 6-phosphate transport via phosphate antiport (periplasm) | D-Glucosamine 6-phosphate [periplasm] + 2 Phosphate [cytosol] → D-Glucosamine 6-phosphate [cytosol] + 2 Phosphate [periplasm] | several | - | - | -
D-gluconate transport via proton symport, reversible (periplasm) | D-Gluconate [periplasm] + H+ [periplasm] → D-Gluconate [cytosol] + H+ [cytosol] | several | - | DNICLGPH_00354 or DNICLGPH_02139 or DNICLGPH_04734 | -
D-glucarate transport via proton symport, reversible (periplasm) | D-Glucarate [periplasm] + H+ [periplasm] → D-Glucarate [cytosol] + H+ [cytosol] | several | - | DNICLGPH_03476 | -
D-glucuronate transport via proton symport, reversible (periplasm) | D-Glucuronate [periplasm] + H+ [periplasm] → D-Glucuronate [cytosol] + H+ [cytosol] | several | - | DNICLGPH_02029 or DNICLGPH_04718 | -
D-glucose transport via ABC system (periplasm) | ATP [cytosol] + D-Glucose [periplasm] + H2O [cytosol] → ADP [cytosol] + D-Glucose [cytosol] + H+ [cytosol] + Phosphate [cytosol] | several | 3.6.3.17 | (DNICLGPH_03383 and DNICLGPH_04903) or (DNICLGPH_03978 and DNICLGPH_03980) or (DNICLGPH_03978 and DNICLGPH_03979 and DNICLGPH_03980) | -
D-glucose transport in via proton symport (periplasm) | D-Glucose [periplasm] + H+ [periplasm] → D-Glucose [cytosol] + H+ [cytosol] | several | - | DNICLGPH_01796 | -
L-glutamine transport via ABC system (periplasm) | ATP [cytosol] + L-Glutamine [periplasm] + H2O [cytosol] → ADP [cytosol] + L-Glutamine [cytosol] + H+ [cytosol] + Phosphate [cytosol] | several | 3.6.3.21 | (DNICLGPH_00626 and DNICLGPH_01846) or (DNICLGPH_02352 and DNICLGPH_02353 and DNICLGPH_02354) | -
4-aminobutyrate/glutamate antiport (periplasm) | 4-Aminobutanoate [cytosol] + L-Glutamate [periplasm] ⇌ 4-Aminobutanoate [periplasm] + L-Glutamate [cytosol] | several | - | - | -
L-glutamate transport via ABC system (periplasm) | ATP [cytosol] + L-Glutamate [periplasm] + H2O [cytosol] → ADP [cytosol] + L-Glutamate [cytosol] + H+ [cytosol] + Phosphate [cytosol] | several | 3.6.3.21 | (DNICLGPH_02069 and DNICLGPH_03861 and DNICLGPH_03862) or (DNICLGPH_02161 and DNICLGPH_02162 and DNICLGPH_02163) or (DNICLGPH_02161 and DNICLGPH_02162 and DNICLGPH_02163 and DNICLGPH_02164) or (DNICLGPH_05569 and DNICLGPH_05570 and DNICLGPH_05571 and DNICLGPH_05572) | -
L-glutamate transport via proton symport, reversible (periplasm) | L-Glutamate [periplasm] + H+ [periplasm] → L-Glutamate [cytosol] + H+ [cytosol] | several | - | DNICLGPH_04558 | -
Glyceraldehyde facilitated diffusion (periplasm) | D-Glyceraldehyde [periplasm] ⇌ D-Glyceraldehyde [cytosol] | several | - | DNICLGPH_01205 | -
Sn-Glycerol 2-phosphate transport via ABC system (periplasm) | ATP [cytosol] + Glycerol 2-phosphate [periplasm] + H2O [cytosol] → ADP [cytosol] + Glycerol 2-phosphate [cytosol] + H+ [cytosol] + Phosphate [cytosol] | several | - | DNICLGPH_00366 and DNICLGPH_00367 and DNICLGPH_00368 and DNICLGPH_00369 | -
Sn-Glycerol 3-phosphate transport via ABC system (periplasm) | ATP [cytosol] + Glycerol 3-phosphate [periplasm] + H2O [cytosol] → ADP [cytosol] + Glycerol 3-phosphate [cytosol] + H+ [cytosol] + Phosphate [cytosol] | several | 3.6.3.20 | DNICLGPH_00366 and DNICLGPH_00367 and DNICLGPH_00368 and DNICLGPH_00369 | -
Glycerol-3-phosphate : phosphate antiporter (periplasm) | Glycerol 3-phosphate [periplasm] + Phosphate [cytosol] → Glycerol 3-phosphate [cytosol] + Phosphate [periplasm] | several | - | DNICLGPH_01154 | -
D-glycerate transport via proton symport, reversible (periplasm) | (R)-Glycerate [periplasm] + H+ [periplasm] → (R)-Glycerate [cytosol] + H+ [cytosol] | several | - | DNICLGPH_03476 | -
Glycolate transport via proton symport, reversible (periplasm) | Glycolate [periplasm] + H+ [periplasm] → Glycolate [cytosol] + H+ [cytosol] | several | - | DNICLGPH_01687 | -
Glycolate transport via sodium symport (periplasm) | Glycolate [periplasm] + Sodium [periplasm] → Glycolate [cytosol] + Sodium [cytosol] | several | - | DNICLGPH_04555 | -
Glycerol transport via channel (periplasm) | Glycerol [cytosol] ⇌ Glycerol [periplasm] | several | - | DNICLGPH_01205 (can also be spontaneous) | -
Guanine transport in via proton symport (periplasm) | Guanine [periplasm] + H+ [periplasm] → Guanine [cytosol] + H+ [cytosol] | several | - | DNICLGPH_01282 | -
Guanine transport via diffusion (periplasm) | Guanine [periplasm] ⇌ Guanine [cytosol] | several | - | DNICLGPH_04548 | -
L-gulonate transport | L-gulonate [periplasm] + H+ [periplasm] → L-gulonate [cytosol] + H+ [cytosol] | several | - | - | -
3-hydroxycinnamic acid transport via proton symport, reversible (periplasm) | 3-hydroxycinnamic acid [periplasm] + H+ [periplasm] → 3-hydroxycinnamic acid [cytosol] + H+ [cytosol] | several | - | - | -
L-histidine transport via ABC system (periplasm) | ATP [cytosol] + H2O [cytosol] + L-Histidine [periplasm] → ADP [cytosol] + H+ [cytosol] + L-Histidine [cytosol] + Phosphate [cytosol] | several | 3.6.3.21 | (DNICLGPH_04100 and DNICLGPH_04101 and DNICLGPH_04102 and DNICLGPH_04103) or (DNICLGPH_05569 and DNICLGPH_05570 and DNICLGPH_05571 and DNICLGPH_05572) | -
L-histidine reversible transport via proton symport (periplasm) | H+ [periplasm] + L-Histidine [periplasm] → H+ [cytosol] + L-Histidine [cytosol] | several | - | DNICLGPH_01353 or DNICLGPH_02296 or DNICLGPH_04972 | -
L-homoserineserine efflux via proton symport | H+ [periplasm] + L-Homoserine [cytosol] → H+ [cytosol] + L-Homoserine [periplasm] | several | - | DNICLGPH_01150 or DNICLGPH_01424 or DNICLGPH_02356 | -
3-(3-hydroxyphenyl)propionate transport via proton symport, reversible (periplasm) | 3-(3-hydroxy-phenyl)propionate [periplasm] + H+ [periplasm] → 3-(3-hydroxy-phenyl)propionate [cytosol] + H+ [cytosol] | several | - | - | -
Hypoxanthine transport (periplasm) | Hypoxanthine [periplasm] ⇌ Hypoxanthine [cytosol] | several | - | DNICLGPH_04548 | -
Isocitrate transport in via proton symport | H+ [periplasm] + Isocitrate [periplasm] → H+ [cytosol] + Isocitrate [cytosol] | several | - | DNICLGPH_05113 | -
Isocitrate transport periplasm | Isocitrate [periplasm] → Isocitrate [cytosol] | several | - | DNICLGPH_04116 and DNICLGPH_04117 and DNICLGPH_04118 | -
L-idonate transport via proton symport, reversible (periplasm) | H+ [periplasm] + L-Idonate [periplasm] → H+ [cytosol] + L-Idonate [cytosol] | several | 3.6.3 | DNICLGPH_04734 | -
Indole transport via proton symport, irreversible (periplasm) | H+ [periplasm] + Indole [periplasm] → H+ [cytosol] + Indole [cytosol] | several | - | DNICLGPH_02003 or (DNICLGPH_00246 and DNICLGPH_02003) or (DNICLGPH_01006 and DNICLGPH_02002) or (DNICLGPH_01006 and DNICLGPH_05374) or (DNICLGPH_01006 and DNICLGPH_02002 and DNICLGPH_05374) | -
Indole transport via proton symport, reversible (periplasm) | H+ [periplasm] + Indole [periplasm] → H+ [cytosol] + Indole [cytosol] | several | - | DNICLGPH_02187 | -
Isethionate transport via ABC system (periplasm) | ATP [cytosol] + H2O [cytosol] + Isethionic acid [periplasm] → ADP [cytosol] + H+ [cytosol] + Isethionic acid [cytosol] + Phosphate [cytosol] | several | - | DNICLGPH_02466 or DNICLGPH_02930 or DNICLGPH_03457 or (DNICLGPH_02463 and DNICLGPH_02466) or (DNICLGPH_02464 and DNICLGPH_02466) or (DNICLGPH_02463 and DNICLGPH_02464 and DNICLGPH_02466) or (DNICLGPH_02463 and DNICLGPH_02464 and DNICLGPH_05100) or (DNICLGPH_04466 and DNICLGPH_04467 and DNICLGPH_04468) | -
L-alanyl-D-glutamate transport in via proton symport (periplasm) | L-alanine-D-glutamate [periplasm] + H+ [periplasm] → L-alanine-D-glutamate [cytosol] + H+ [cytosol] | several | - | DNICLGPH_03116 | -
L-alanyl-L-glutamate transport in via proton symport (periplasm) | L-alanine-L-glutamate [periplasm] + H+ [periplasm] → L-alanine-L-glutamate [cytosol] + H+ [cytosol] | several | - | DNICLGPH_03116 | -
L-cysteate transport via ABC system (periplasm) | L-Cysteate [periplasm] + ATP [cytosol] + H2O [cytosol] → L-Cysteate [cytosol] + ADP [cytosol] + H+ [cytosol] + Phosphate [cytosol] | several | - | DNICLGPH_02930 | -
Lipoate transport via proton symport (periplasm) | H+ [periplasm] + Lipoate [periplasm] → H+ [cytosol] + Lipoate [cytosol] | several | - | - | -
L-Lyxose transport via proton symport (periplasm) | H+ [periplasm] + L-Lyxose [periplasm] → H+ [cytosol] + L-Lyxose [cytosol] | several | - | DNICLGPH_05098 | -
L-lactate reversible transport via proton symport (periplasm) | H+ [periplasm] + L-Lactate [periplasm] → H+ [cytosol] + L-Lactate [cytosol] | several | - | DNICLGPH_01687 | -
D-Malate transport via proton symport (2 H) (periplasm) | 2 H+ [periplasm] + D-Malate [periplasm] → 2 H+ [cytosol] + D-Malate [cytosol] | several | - | DNICLGPH_01564 | -
Maltohexaose transport via ABC system (periplasm) | ATP [cytosol] + H2O [cytosol] + Maltohexaose [periplasm] → ADP [cytosol] + H+ [cytosol] + Maltohexaose [cytosol] + Phosphate [cytosol] | several | - | DNICLGPH_05414 and DNICLGPH_05415 and DNICLGPH_05416 and DNICLGPH_05417 | -
Maltopentaose transport via ABC system (periplasm) | ATP [cytosol] + H2O [cytosol] + Maltopentaose [periplasm] → ADP [cytosol] + H+ [cytosol] + Maltopentaose [cytosol] + Phosphate [cytosol] | several | - | DNICLGPH_05414 and DNICLGPH_05415 and DNICLGPH_05416 and DNICLGPH_05417 | -
Maltotriose transport via ABC system (periplasm) | ATP [cytosol] + H2O [cytosol] + Maltotriose [periplasm] → ADP [cytosol] + H+ [cytosol] + Maltotriose [cytosol] + Phosphate [cytosol] | several | 3.6.3 | DNICLGPH_05414 and DNICLGPH_05415 and DNICLGPH_05416 and DNICLGPH_05417 | -
Maltotetraose transport via ABC system (periplasm) | ATP [cytosol] + H2O [cytosol] + Maltotetraose [periplasm] → ADP [cytosol] + H+ [cytosol] + Maltotetraose [cytosol] + Phosphate [cytosol] | several | 3.6.3 | DNICLGPH_05414 and DNICLGPH_05415 and DNICLGPH_05416 and DNICLGPH_05417 | -
Maltose transport via ABC system (periplasm) | ATP [cytosol] + H2O [cytosol] + Maltose [periplasm] → ADP [cytosol] + H+ [cytosol] + Maltose [cytosol] + Phosphate [cytosol] | several | 3.6.3.19 | DNICLGPH_05414 and DNICLGPH_05415 and DNICLGPH_05416 and DNICLGPH_05417 | -
Malate transport via proton symport (2 H) (periplasm) | 2 H+ [periplasm] + L-Malate [periplasm] → 2 H+ [cytosol] + L-Malate [cytosol] | several | - | DNICLGPH_01564 | -
Malate transport via proton symport (3 H) (periplasm) | 3 H+ [periplasm] + L-Malate [periplasm] → 3 H+ [cytosol] + L-Malate [cytosol] | several | - | DNICLGPH_04612 | -
Mannose-6-phosphate transport via phosphate antiport (periplasm) | D-Mannose 6-phosphate [periplasm] + 2 Phosphate [cytosol] → D-Mannose 6-phosphate [cytosol] + 2 Phosphate [periplasm] | several | - | - | -
Methanol reversible transport via diffusion (periplasm) | Methanol [periplasm] ⇌ Methanol [cytosol] | several | - | none (spontaneous) | -
D-methionine transport via ABC system (periplasm) | ATP [cytosol] + H2O [cytosol] + D-Methionine [periplasm] → ADP [cytosol] + H+ [cytosol] + D-Methionine [cytosol] + Phosphate [cytosol] | several | - | (DNICLGPH_03315 and DNICLGPH_03316) or (DNICLGPH_05083 and DNICLGPH_05085) or (DNICLGPH_05084 and DNICLGPH_05085) or (DNICLGPH_03314 and DNICLGPH_03315 and DNICLGPH_03316) or (DNICLGPH_05083 and DNICLGPH_05084 and DNICLGPH_05085) | -
1-O-methyl-Beta-D-glucuronate transport via proton symport (periplasm) | H+ [periplasm] + 1-O-methyl-Beta-D-glucuronate [periplasm] → H+ [cytosol] + 1-O-methyl-Beta-D-glucuronate [cytosol] | several | - | DNICLGPH_02622 | -
L-methionine S-oxide transport via ABC system (periplasm) | ATP [cytosol] + H2O [cytosol] + L-Methionine Sulfoxide [periplasm] → ADP [cytosol] + H+ [cytosol] + L-Methionine Sulfoxide [cytosol] + Phosphate [cytosol] | several | - | - | -
L-methionine R-oxide transport via ABC system (periplasm) | ATP [cytosol] + H2O [cytosol] + L-methionine-R-sulfoxide [periplasm] → ADP [cytosol] + H+ [cytosol] + L-methionine-R-sulfoxide [cytosol] + Phosphate [cytosol] | several | - | - | -
Magnesium transport in via proton symport (periplasm) | H+ [periplasm] + Magnesium [periplasm] → H+ [cytosol] + Magnesium [cytosol] | several | - | DNICLGPH_03181 | -
S-methylmethionine permease (periplasm) | H+ [periplasm] + S-Methyl-L-methionine [periplasm] → H+ [cytosol] + S-Methyl-L-methionine [cytosol] | several | - | - | -
Methanesulfonate transport via ABC system (periplasm) | ATP [cytosol] + H2O [cytosol] + Methanesulfonate [periplasm] → ADP [cytosol] + H+ [cytosol] + Methanesulfonate [cytosol] + Phosphate [cytosol] | several | - | DNICLGPH_02466 or DNICLGPH_02930 or DNICLGPH_03457 or (DNICLGPH_02463 and DNICLGPH_02466) or (DNICLGPH_02464 and DNICLGPH_02466) or (DNICLGPH_02463 and DNICLGPH_02464 and DNICLGPH_02466) or (DNICLGPH_02463 and DNICLGPH_02464 and DNICLGPH_05100) | -
Passive diffusion | M-Xylene [periplasm] ⇌ M-Xylene [cytosol] | several | - | - | -
Nitrogen exchange, diffusion (periplasm) | Nitrogen [periplasm] ⇌ Nitrogen [cytosol] | several | - | - | -
Nicotinic acid transport via proton symport  periplasm | H+ [periplasm] + Nicotinate [periplasm] → H+ [cytosol] + Nicotinate [cytosol] | several | - | DNICLGPH_04312 | -
Ammonia transport out via proton antiport | H+ [periplasm] + Ammonium [cytosol] → H+ [cytosol] + Ammonium [periplasm] | several | - | DNICLGPH_05228 | -
Nickel transport out via antiport (periplasm) | H+ [periplasm] + Potassium [periplasm] + Nickel [cytosol] → H+ [cytosol] + Potassium [cytosol] + Nickel [periplasm] | several | - | DNICLGPH_04267 | -
NMN permease (periplasm) | NMN [periplasm] → NMN [cytosol] | several | - | DNICLGPH_02244 | -
Nitrate transport via ABC system (periplasm) | ATP [cytosol] + H2O [cytosol] + Nitrate [periplasm] → ADP [cytosol] + H+ [cytosol] + Nitrate [cytosol] + Phosphate [cytosol] | several | 3.6.3.26 | DNICLGPH_02731 or DNICLGPH_02930 or (DNICLGPH_00588 and DNICLGPH_00590) or (DNICLGPH_00590 and DNICLGPH_03458) or (DNICLGPH_00588 and DNICLGPH_00589 and DNICLGPH_00590) or (DNICLGPH_00588 and DNICLGPH_00590 and DNICLGPH_03456) or (DNICLGPH_00589 and DNICLGPH_00590 and DNICLGPH_03458) or (DNICLGPH_00590 and DNICLGPH_03456 and DNICLGPH_03458) or (DNICLGPH_00588 and DNICLGPH_00589 and DNICLGPH_00590 and DNICLGPH_03456) or (DNICLGPH_00589 and DNICLGPH_00590 and DNICLGPH_03456 and DNICLGPH_03458) | -
Oxaloacetate transport via proton symport 2 H  periplasm | 2 H+ [periplasm] + Oxaloacetate [periplasm] → 2 H+ [cytosol] + Oxaloacetate [cytosol] | several | - | DNICLGPH_01564 | -
Orotate transport via proton symport (2 H) (periplasm) | 2 H+ [periplasm] + Orotate [periplasm] → 2 H+ [cytosol] + Orotate [cytosol] | several | - | DNICLGPH_01564 | -
Phosphatidate transport via ABC system (n-C12:0, periplasm) | ATP [cytosol] + H2O [cytosol] + 1,2-didodecanoyl-sn-glycerol 3-phosphate [cytosol] → ADP [cytosol] + H+ [cytosol] + 1,2-didodecanoyl-sn-glycerol 3-phosphate [periplasm] + Phosphate [cytosol] | several | - | DNICLGPH_01986 or DNICLGPH_02444 | -
Phosphatidate transport via ABC system (n-C14:0, periplasm) | ATP [cytosol] + H2O [cytosol] + 1,2-ditetradecanoyl-sn-glycerol 3-phosphate [cytosol] → ADP [cytosol] + H+ [cytosol] + 1,2-ditetradecanoyl-sn-glycerol 3-phosphate [periplasm] + Phosphate [cytosol] | several | - | DNICLGPH_01986 or DNICLGPH_02444 | -
Phosphatidate transport via ABC system (n-C14:1, periplasm) | ATP [cytosol] + H2O [cytosol] + 1,2-ditetradec-7-enoyl-sn-glycerol 3-phosphate [cytosol] → ADP [cytosol] + H+ [cytosol] + 1,2-ditetradec-7-enoyl-sn-glycerol 3-phosphate [periplasm] + Phosphate [cytosol] | several | - | DNICLGPH_01986 or DNICLGPH_02444 | -
Phosphatidate transport via ABC system (n-C16:0, periplasm) | ATP [cytosol] + H2O [cytosol] + 1,2-dihexadecanoyl-sn-glycerol 3-phosphate [cytosol] → ADP [cytosol] + H+ [cytosol] + 1,2-dihexadecanoyl-sn-glycerol 3-phosphate [periplasm] + Phosphate [cytosol] | several | - | DNICLGPH_01986 or DNICLGPH_02444 | -
Phosphatidate transport via ABC system (n-C16:1, periplasm) | ATP [cytosol] + H2O [cytosol] + 1,2-dihexadec-9-enoyl-sn-glycerol 3-phosphate [cytosol] → ADP [cytosol] + H+ [cytosol] + 1,2-dihexadec-9-enoyl-sn-glycerol 3-phosphate [periplasm] + Phosphate [cytosol] | several | - | DNICLGPH_01986 or DNICLGPH_02444 | -
Phosphatidate transport via ABC system (n-C18:0, periplasm) | ATP [cytosol] + H2O [cytosol] + 1,2-dioctadecanoyl-sn-glycerol 3-phosphate [cytosol] → ADP [cytosol] + H+ [cytosol] + 1,2-dioctadecanoyl-sn-glycerol 3-phosphate [periplasm] + Phosphate [cytosol] | several | - | DNICLGPH_01986 or DNICLGPH_02444 | -
Phosphatidate transport via ABC system (n-C18:1, periplasm) | ATP [cytosol] + H2O [cytosol] + 1,2-dioctadec-11-enoyl-sn-glycerol 3-phosphate [cytosol] → ADP [cytosol] + H+ [cytosol] + 1,2-dioctadec-11-enoyl-sn-glycerol 3-phosphate [periplasm] + Phosphate [cytosol] | several | - | DNICLGPH_01986 or DNICLGPH_02444 | -
Phosphatidylethanolamine transport via ABC system (n-C12:0, periplasm) | ATP [cytosol] + H2O [cytosol] + Phosphatidylethanolamine (didodecanoyl, n-C12:0) [cytosol] → ADP [cytosol] + H+ [cytosol] + Phosphatidylethanolamine (didodecanoyl, n-C12:0) [periplasm] + Phosphate [cytosol] | several | - | DNICLGPH_01986 or DNICLGPH_02444 | -
Phosphatidylethanolamine transport via ABC system (n-C14:0, periplasm) | ATP [cytosol] + H2O [cytosol] + Phosphatidylethanolamine (ditetradecanoyl, n-C14:0) [cytosol] → ADP [cytosol] + H+ [cytosol] + Phosphatidylethanolamine (ditetradecanoyl, n-C14:0) [periplasm] + Phosphate [cytosol] | several | - | DNICLGPH_01986 or DNICLGPH_02444 | -
Phosphatidylethanolamine transport via ABC system (n-C14:1, periplasm) | ATP [cytosol] + H2O [cytosol] + Phosphatidylethanolamine (ditetradec-7-enoyl, n-C14:1) [cytosol] → ADP [cytosol] + H+ [cytosol] + Phosphatidylethanolamine (ditetradec-7-enoyl, n-C14:1) [periplasm] + Phosphate [cytosol] | several | - | DNICLGPH_01986 or DNICLGPH_02444 | -
Phosphatidylethanolamine transport via ABC system (n-C16:0, periplasm) | ATP [cytosol] + H2O [cytosol] + Phosphatidylethanolamine (dihexadecanoyl, n-C16:0) [cytosol] → ADP [cytosol] + H+ [cytosol] + Phosphatidylethanolamine (dihexadecanoyl, n-C16:0) [periplasm] + Phosphate [cytosol] | several | - | DNICLGPH_01986 or DNICLGPH_02444 | -
Phosphatidylethanolamine transport via ABC system (n-C16:1, periplasm) | ATP [cytosol] + H2O [cytosol] + Phosphatidylethanolamine (dihexadec-9enoyl, n-C16:1) [cytosol] → ADP [cytosol] + H+ [cytosol] + Phosphatidylethanolamine (dihexadec-9enoyl, n-C16:1) [periplasm] + Phosphate [cytosol] | several | - | DNICLGPH_01986 or DNICLGPH_02444 | -
Phosphatidylethanolamine transport via ABC system (n-C18:0, periplasm) | ATP [cytosol] + H2O [cytosol] + Phosphatidylethanolamine (dioctadecanoyl, n-C18:0) [cytosol] → ADP [cytosol] + H+ [cytosol] + Phosphatidylethanolamine (dioctadecanoyl, n-C18:0) [periplasm] + Phosphate [cytosol] | several | - | DNICLGPH_01986 or DNICLGPH_02444 | -
Phosphatidylethanolamine transport via ABC system (n-C18:1, periplasm) | ATP [cytosol] + H2O [cytosol] + Phosphatidylethanolamine (dioctadec-11-enoyl, n-C18:1) [cytosol] → ADP [cytosol] + H+ [cytosol] + Phosphatidylethanolamine (dioctadec-11-enoyl, n-C18:1) [periplasm] + Phosphate [cytosol] | several | - | DNICLGPH_01986 or DNICLGPH_02444 | -
Phosphoenolpyruvate phosphate antiporter periplasm | Phosphoenolpyruvate [periplasm] + Phosphate [cytosol] → Phosphoenolpyruvate [cytosol] + Phosphate [periplasm] | several | - | - | -
N-Acetyl-D-glucosamine transport via PEP:Pyr PTS  (periplasm) | N-Acetyl-D-glucosamine [periplasm] + Phosphoenolpyruvate [cytosol] → N-Acetyl-D-glucosamine 6-phosphate [cytosol] + Pyruvate [cytosol] | several | - | DNICLGPH_04237 or (DNICLGPH_02182 and DNICLGPH_04237 and DNICLGPH_04238) or (DNICLGPH_02620 and DNICLGPH_04237 and DNICLGPH_04239) or (DNICLGPH_02620 and DNICLGPH_04237 and DNICLGPH_04238 and DNICLGPH_04239) | -
N-acetyl-D-mannosamine transport via PTS  (periplasm) | N-Acetyl-D-mannosamine [periplasm] + Phosphoenolpyruvate [cytosol] → N-Acetyl-D-mannosamine 6-phosphate [cytosol] + Pyruvate [cytosol] | several | - | (DNICLGPH_04237 and DNICLGPH_05256 and DNICLGPH_05257 and DNICLGPH_05258) or (DNICLGPH_04237 and DNICLGPH_04238 and DNICLGPH_05256 and DNICLGPH_05257 and DNICLGPH_05258) | -
N-acetylmuramate transport via PEP:Pyr PTS (periplasm) | N-Acetylmuramate [periplasm] + Phosphoenolpyruvate [cytosol] → N-acetylmuramate 6-phosphate [cytosol] + Pyruvate [cytosol] | several | - | (DNICLGPH_04237 and DNICLGPH_04238 and DNICLGPH_04239) or (DNICLGPH_03775 and DNICLGPH_04237 and DNICLGPH_04238 and DNICLGPH_04239) | -
Arbutin transport via PEP:Pyr PTS (periplasm) | Arbutin [periplasm] + Phosphoenolpyruvate [cytosol] → Arbutin 6-phosphate [cytosol] + Pyruvate [cytosol] | several | - | (DNICLGPH_04237 and DNICLGPH_04238) or (DNICLGPH_03180 and DNICLGPH_04237 and DNICLGPH_04238) or (DNICLGPH_03738 and DNICLGPH_04237 and DNICLGPH_04238) | -
L-ascorbate transport via PEP:Pyr PTS (periplasm) | L-Ascorbate [periplasm] + Phosphoenolpyruvate [cytosol] → L-ascorbate-6-phosphate [cytosol] + Pyruvate [cytosol] | several | - | DNICLGPH_01637 and DNICLGPH_04237 and DNICLGPH_04238 | -
Cellobiose transport via PEPPyr PTS | Cellobiose [extracellular space] + Phosphoenolpyruvate [cytosol] → 6-Phospho-beta-D-glucosyl-(1,4)-D-glucose [cytosol] + Pyruvate [cytosol] | several | - | DNICLGPH_00991 or (DNICLGPH_00991 and DNICLGPH_01014) or (DNICLGPH_00991 and DNICLGPH_02737) or (DNICLGPH_04237 and DNICLGPH_04238) or (DNICLGPH_00991 and DNICLGPH_01650 and DNICLGPH_05525) or (DNICLGPH_00991 and DNICLGPH_02738 and DNICLGPH_05525) or (DNICLGPH_02740 and DNICLGPH_04237 and DNICLGPH_04238) or (DNICLGPH_00991 and DNICLGPH_01014 and DNICLGPH_01650 and DNICLGPH_05525) | -
Chitobiose transport via PEP:Pyr PTS (periplasm) | N,N'-diacetylchitobiose [periplasm] + Phosphoenolpyruvate [cytosol] → Diacetylchitobiose-6-phosphate [cytosol] + Pyruvate [cytosol] | several | - | DNICLGPH_04238 or (DNICLGPH_02740 and DNICLGPH_04237 and DNICLGPH_04238) | -
Fructose transport via PEP:Pyr PTS (f6p generating) (periplasm) | D-Fructose [periplasm] + Phosphoenolpyruvate [cytosol] → D-Fructose 6-phosphate [cytosol] + Pyruvate [cytosol] | several | - | (DNICLGPH_04237 and DNICLGPH_05256 and DNICLGPH_05257 and DNICLGPH_05258) or (DNICLGPH_04237 and DNICLGPH_04238 and DNICLGPH_05256 and DNICLGPH_05257 and DNICLGPH_05258) | -
D-fructose transport via PEP:Pyr PTS (periplasm) | D-Fructose [periplasm] + Phosphoenolpyruvate [cytosol] → D-Fructose 1-phosphate [cytosol] + Pyruvate [cytosol] | several | - | (DNICLGPH_00991 and DNICLGPH_05132) or (DNICLGPH_03994 and DNICLGPH_03996 and DNICLGPH_04237) or (DNICLGPH_03994 and DNICLGPH_03996 and DNICLGPH_04237 and DNICLGPH_04238) | -
Galactitol transport via PEP:Pyr PTS (periplasm) | Galactitol [periplasm] + Phosphoenolpyruvate [cytosol] → Galactitol 1-phosphate [cytosol] + Pyruvate [cytosol] | several | - | (DNICLGPH_01664 and DNICLGPH_01665 and DNICLGPH_04237 and DNICLGPH_04238) or (DNICLGPH_01663 and DNICLGPH_01664 and DNICLGPH_01665 and DNICLGPH_04237 and DNICLGPH_04238) | -
D-glucosamine transport via PEP:Pyr PTS (periplasm) | D-Glucosamine [periplasm] + Phosphoenolpyruvate [cytosol] → D-Glucosamine 6-phosphate [cytosol] + Pyruvate [cytosol] | several | - | (DNICLGPH_04237 and DNICLGPH_05256 and DNICLGPH_05257 and DNICLGPH_05258) or (DNICLGPH_04237 and DNICLGPH_04238 and DNICLGPH_05256 and DNICLGPH_05257 and DNICLGPH_05258) | -
D-glucose transport via PEP:Pyr PTS (periplasm) | D-Glucose [periplasm] + Phosphoenolpyruvate [cytosol] → D-Glucose 6-phosphate [cytosol] + Pyruvate [cytosol] | several | - | (DNICLGPH_04237 and DNICLGPH_04239) or (DNICLGPH_02620 and DNICLGPH_04237 and DNICLGPH_04239) or (DNICLGPH_04237 and DNICLGPH_04238 and DNICLGPH_04239) or (DNICLGPH_02620 and DNICLGPH_04237 and DNICLGPH_04238 and DNICLGPH_04239) or (DNICLGPH_04237 and DNICLGPH_05256 and DNICLGPH_05257 and DNICLGPH_05258) or (DNICLGPH_04237 and DNICLGPH_04238 and DNICLGPH_05256 and DNICLGPH_05257 and DNICLGPH_05258) | -
Maltose transport via PEP:Pyr PTS (periplasm) | Maltose [periplasm] + Phosphoenolpyruvate [cytosol] → Maltose 6'-phosphate [cytosol] + Pyruvate [cytosol] | several | - | (DNICLGPH_04237 and DNICLGPH_04239) or (DNICLGPH_04237 and DNICLGPH_04238 and DNICLGPH_04239) | -
2-O-alpha-mannosyl-D-glycerate transport via PEP:Pyr PTS (periplasm) | 2(alpha-D-Mannosyl)-D-glycerate [periplasm] + Phosphoenolpyruvate [cytosol] → 2(alpha-D-Mannosyl-6-phosphate)-D-glycerate [cytosol] + Pyruvate [cytosol] | several | - | DNICLGPH_04237 and DNICLGPH_04238 | -
D-mannose transport via PEP:Pyr PTS (periplasm) | D-Mannose [periplasm] + Phosphoenolpyruvate [cytosol] → D-Mannose 6-phosphate [cytosol] + Pyruvate [cytosol] | several | - | (DNICLGPH_04237 and DNICLGPH_05256 and DNICLGPH_05257 and DNICLGPH_05258) or (DNICLGPH_04237 and DNICLGPH_04238 and DNICLGPH_05256 and DNICLGPH_05257 and DNICLGPH_05258) | -
Mannitol transport via PEP:Pyr PTS (periplasm) | D-Mannitol [periplasm] + Phosphoenolpyruvate [cytosol] → D-Mannitol 1-phosphate [cytosol] + Pyruvate [cytosol] | several | - | (DNICLGPH_01489 and DNICLGPH_04237) or (DNICLGPH_04237 and DNICLGPH_04238) or (DNICLGPH_01489 and DNICLGPH_04237 and DNICLGPH_04238) or (DNICLGPH_02779 and DNICLGPH_04237 and DNICLGPH_04238) | -
D-sorbitol transport via PEP:Pyr PTS (periplasm) | Phosphoenolpyruvate [cytosol] + D-Sorbitol [periplasm] → Pyruvate [cytosol] + D-Sorbitol 6-phosphate [cytosol] | several | - | DNICLGPH_04237 and DNICLGPH_04238 | -
Sucrose transport via PEP:Pyr  (periplasm) | Phosphoenolpyruvate [cytosol] + Sucrose [periplasm] → Pyruvate [cytosol] + Sucrose 6-phosphate [cytosol] | several | - | DNICLGPH_02986 or (DNICLGPH_04237 and DNICLGPH_04238 and DNICLGPH_04239) | -
D Tagatose transport via PEPPyr PTS periplasm | Phosphoenolpyruvate [cytosol] + D-Tagatose [periplasm] → Pyruvate [cytosol] + D-Tagatose-1-phosphate [cytosol] | several | - | DNICLGPH_04238 | -
Trehalose transport via PEP:Pyr PTS (periplasm) | Phosphoenolpyruvate [cytosol] + Trehalose [periplasm] → Pyruvate [cytosol] + Alpha,alpha'-Trehalose 6-phosphate [cytosol] | several | 2.7.1.69 | (DNICLGPH_04237 and DNICLGPH_04239) or (DNICLGPH_04237 and DNICLGPH_04238 and DNICLGPH_04239) | -
Phosphatidylglycerol transport via ABC system (n-C12:0, periplasm) | ATP [cytosol] + H2O [cytosol] + Phosphatidylglycerol (didodecanoyl, n-C12:0) [cytosol] → ADP [cytosol] + H+ [cytosol] + Phosphatidylglycerol (didodecanoyl, n-C12:0) [periplasm] + Phosphate [cytosol] | several | - | DNICLGPH_01986 or DNICLGPH_02444 | -
Phosphatidylglycerol transport via ABC system (n-C14:0, periplasm) | ATP [cytosol] + H2O [cytosol] + Phosphatidylglycerol (ditetradecanoyl, n-C14:0) [cytosol] → ADP [cytosol] + H+ [cytosol] + Phosphatidylglycerol (ditetradecanoyl, n-C14:0) [periplasm] + Phosphate [cytosol] | several | - | DNICLGPH_01986 or DNICLGPH_02444 | -
Phosphatidylglycerol transport via ABC system (n-C14:1, periplasm) | ATP [cytosol] + H2O [cytosol] + Phosphatidylglycerol (ditetradec-7-enoyl, n-C14:1) [cytosol] → ADP [cytosol] + H+ [cytosol] + Phosphatidylglycerol (ditetradec-7-enoyl, n-C14:1) [periplasm] + Phosphate [cytosol] | several | - | DNICLGPH_01986 or DNICLGPH_02444 | -
Phosphatidylglycerol transport via ABC system (n-C16:0, periplasm) | ATP [cytosol] + H2O [cytosol] + Phosphatidylglycerol (dihexadecanoyl, n-C16:0) [cytosol] → ADP [cytosol] + H+ [cytosol] + Phosphatidylglycerol (dihexadecanoyl, n-C16:0) [periplasm] + Phosphate [cytosol] | several | - | DNICLGPH_01986 or DNICLGPH_02444 | -
Phosphatidylglycerol transport via ABC system (n-C16:1, periplasm) | ATP [cytosol] + H2O [cytosol] + Phosphatidylglycerol (dihexadec-9-enoyl, n-C16:1) [cytosol] → ADP [cytosol] + H+ [cytosol] + Phosphatidylglycerol (dihexadec-9-enoyl, n-C16:1) [periplasm] + Phosphate [cytosol] | several | - | DNICLGPH_01986 or DNICLGPH_02444 | -
Phosphatidylglycerol transport via ABC system (n-C18:0, periplasm) | ATP [cytosol] + H2O [cytosol] + Phosphatidylglycerol (dioctadecanoyl, n-C18:0) [cytosol] → ADP [cytosol] + H+ [cytosol] + Phosphatidylglycerol (dioctadecanoyl, n-C18:0) [periplasm] + Phosphate [cytosol] | several | - | DNICLGPH_01986 or DNICLGPH_02444 | -
Phosphatidylglycerol transport via ABC system (n-C18:1, periplasm) | ATP [cytosol] + H2O [cytosol] + Phosphatidylglycerol (dioctadec-11-enoyl, n-C18:1) [cytosol] → ADP [cytosol] + H+ [cytosol] + Phosphatidylglycerol (dioctadec-11-enoyl, n-C18:1) [periplasm] + Phosphate [cytosol] | several | - | DNICLGPH_01986 or DNICLGPH_02444 | -
Phosphatidylglycerophosphate transport via ABC system (n-C12:0, periplasm) | ATP [cytosol] + H2O [cytosol] + Phosphatidylglycerophosphate (didodecanoyl, n-C12:0) [cytosol] → ADP [cytosol] + H+ [cytosol] + Phosphatidylglycerophosphate (didodecanoyl, n-C12:0) [periplasm] + Phosphate [cytosol] | several | - | DNICLGPH_01986 or DNICLGPH_02444 | -

Subsystem: Transport, Inner Membrane